632.0 (lanl/friendlyNets): ubiquinol-8 biosynthesis (eukaryotic)
Organism: Yersinia pestis
3 reactions.
The model file names no subsystems; reactions are grouped by the subsystem or pathway that their identifiers have in BiGG, VMH, KEGG or MetaCyc, so a group may be only a fragment of its pathway.

- NADPH + O2 + H+ + 3-Octaprenyl-4-hydroxybenzoate -> 3,4-dihydroxy-5-all-trans-octaprenylbenzoate + H2O + NADP in the cytosol. RXN-9277 (EC 1.14.13.-), no gene assigned.
- S-Adenosyl-L-methionine + 3,4-dihydroxy-5-all-trans-octaprenylbenzoate -> S-Adenosyl-homocysteine + H+ + 3-(3,7,11,15,19,23-octamethyltetracosa-2,6,10,14,18,22-hexaenyl) -4-hydroxy-5-methoxy-benzoic acid in the cytosol. 3-octaprenyl-4,5-dihydroxybenzoate methyltransferase (EC 2.1.1.114), no gene assigned.
- 3-(3,7,11,15,19,23-octamethyltetracosa-2,6,10,14,18,22-hexaenyl) -4-hydroxy-5-methoxy-benzoic acid + H+ -> CO2 + 2-Octaprenyl-6-methoxyphenol in the cytosol. RXN-9283 (EC 4.1.1.-), no gene assigned.